One subsystem of BV (cumbof/muODE), a genome-scale metabolic model of an organism or community that the file does not name: 12 reactions and 2 genes.

1. methionine aminotransferase, EC 2.6.1.1, 2.6.1.57, 2.6.1.5, 2.6.1.27
   L-Tyrosine + 4-methylthio 2-oxobutyrate <=> L-Methionine + p-hydroxyphenylpyruvate  (cytosol)
   Genes: CP000139_1_149 or CP000139_1_2279

2. 2-keto-4-methylthiobutyrate transamination, EC 2.6.1.1, 2.6.1.57, 2.6.1.27
   L-Glutamate + 4-methylthio 2-oxobutyrate <=> 2-Oxoglutarate + L-Methionine  (cytosol)
   Genes: CP000139_1_149 or CP000139_1_2279

3. L-Aspartate:2-oxoglutarate aminotransferase, EC 2.6.1.1, 2.6.1.57, 2.6.1.27
   2-Oxoglutarate + L-Aspartate <=> L-Glutamate + Oxaloacetate  (cytosol)
   Genes: CP000139_1_149 or CP000139_1_2279

4. L-Tryptophan:2-oxoglutarate aminotransferase, EC 2.6.1.1, 2.6.1.57, 2.6.1.27
   2-Oxoglutarate + L-Tryptophan <=> L-Glutamate + Indolepyruvate  (cytosol)
   Genes: CP000139_1_149 or CP000139_1_2279

5. L-Phenylalanine:2-oxoglutarate aminotransferase, EC 2.6.1.1, 2.6.1.57, 2.6.1.27
   2-Oxoglutarate + L-Phenylalanine <=> L-Glutamate + Phenylpyruvate  (cytosol)
   Genes: CP000139_1_149 or CP000139_1_2279

6. L-Tyrosine:2-oxoglutarate aminotransferase, EC 2.6.1.1, 2.6.1.57, 2.6.1.27
   2-Oxoglutarate + L-Tyrosine <=> L-Glutamate + p-hydroxyphenylpyruvate  (cytosol)
   Genes: CP000139_1_149 or CP000139_1_2279

7. L-Cysteine:2-oxoglutarate aminotransferase, EC 2.6.1.1, 2.6.1.57, 2.6.1.27
   2-Oxoglutarate + L-Cysteine <=> L-Glutamate + Mercaptopyruvate  (cytosol)
   Genes: CP000139_1_149 or CP000139_1_2279

8. L-Cysteate:2-oxoglutarate aminotransferase, EC 2.6.1.1, 2.6.1.57, 2.6.1.27
   2-Oxoglutarate + L-Cysteate <=> L-Glutamate + 3-Sulfopyruvate  (cytosol)
   Genes: CP000139_1_149 or CP000139_1_2279

9. 3-Sulfino-L-alanine:2-oxoglutarate aminotransferase, EC 2.6.1.1, 2.6.1.57, 2.6.1.27
   2-Oxoglutarate + 3-Sulfinoalanine <=> L-Glutamate + 3-Sulfinopyruvate  (cytosol)
   Genes: CP000139_1_149 or CP000139_1_2279

10. 5-Hydroxy-L-tryptophan:2-oxoglutarate aminotransferase, EC 2.6.1.1, 2.6.1.57, 2.6.1.27
   2-Oxoglutarate + 5-Hydroxy-L-tryptophan <=> L-Glutamate + 5-Hydroxyindolepyruvate  (cytosol)
   Genes: CP000139_1_149 or CP000139_1_2279

11. L-erythro-4-Hydroxyglutamate:2-oxoglutarate aminotransferase, EC 2.6.1.1, 2.6.1.57, 2.6.1.27
   2-Oxoglutarate + (2S,4R)-2-amino-4-hydroxypentanedioate <=> L-Glutamate + (2R)-2-hydroxy-4-oxopentanedioate  (cytosol)
   Genes: CP000139_1_149 or CP000139_1_2279

12. L-arogenate:2-oxoglutarate aminotransferase, EC 2.6.1.1, 2.6.1.57, 2.6.1.27
   Oxaloacetate + Pretyrosine <=> L-Aspartate + Prephenate  (cytosol)
   Genes: CP000139_1_149 or CP000139_1_2279

Subsystem: L-tyrosine degradation IV (to 4-methylphenol)